# Cationic antimicrobial peptide (CAMP) resistance - Burkholderia pseudomallei MSHR346
KEGG pathway bpr01503
Organism: Burkholderia pseudomallei MSHR346 (Prokaryotes > Bacteria > Betaproteobacteria > Burkholderia)
Genes are placed on KEGG's reference pathway by orthology. The organism may not use every step.
Class: Human Diseases > Drug resistance: antimicrobial

Cationic antimicrobial peptides (CAMPs) play an important role in host defense against microbial infection and are key components of the innate immune response. These are found among all classes of life ranging from prokaryotes to humans. In addition to the natural peptides, thousands of synthetic variants have been produced. CAMPs weaken the integrity of the bacterial inner and outer membranes and subsequently kill bacterial cells. On the other hand, bacteria have developed a number of mechanisms against CAMPs. These resistance mechanisms include decreased affinity to CAMPs by substitution of anionic cell surface constituents with cationic molecules; biosynthesis and crosslinking of cell envelope components; external trapping mechanisms that bind or neutralize the CAMPs by direct secretion of proteins, or the release of CAMPs binding molecules from the host cell surface; membrane efflux pumps; and production of peptidases.

Interactions and regulation (reference wiring, genes placed by orthology):
- GBP346_A0782 [acrA] binds GBP346_A0783 [acrB].
- The complex of GBP346_A0782 [acrA] + GBP346_A0783 [acrB] binds GBP346_A1615 [tolC]/GBP346_A3794 [tolC]/GBP346_B1068 [tolC].
- lpxA activates KDO2-lipid A.

Genes:
- GBP346_A2346: undecaprenyl-phosphate 4-deoxy-4-formamido-L-arabinose transferase [K10012; EC 2.4.2.53]
- GBP346_A2349: polysaccharide deacetylase family protein [K13014; EC 3.5.1.-]
- GBP346_A0834: N-acetylmuramoyl-L-alanine amidase AmiC [K01448; EC 3.5.1.28]
- GBP346_A0776: serine protease [K04771; EC 3.4.21.107]
- GBP346_A1687: peptidase s1, chymotrypsin:pdz/dhr/glgf [K04771; EC 3.4.21.107]
- GBP346_A2964: putative serine protease MucD [K04771; EC 3.4.21.107]
- GBP346_A0335: thiol:disulfide interchange protein DsbA [K03673; EC 1.8.4.15]
- GBP346_A2668: peptidyl-prolyl cis-trans isomerase [K03767; EC 5.2.1.8]
- GBP346_A0782: periplasmic linker protein [K03585]
- GBP346_A0783: AcrB protein [K18138]
- GBP346_A1615: outer membrane efflux protein [K12340]
- GBP346_A3794: type I secretion outer membrane protein, TolC family [K12340]
- GBP346_B1068: putative outer membrane protein TolC [K12340]
- lpxA (GBP346_A2549): acyl-[acyl-carrier-protein]-UDP-N-acetylglucosamine O-acyltransferase [K00677; EC 2.3.1.129]
